Arginine and proline metabolism in Prevotella aff ruminicola Tc2 24 TC2 24
Subsystem of EMBL GEMs Prevotella aff ruminicola Tc2 24 TC2 24, a genome-scale metabolic model of Prevotella aff ruminicola Tc2 24 TC2 24. It holds 19 reactions and 14 genes.
The model file names no subsystems; reactions are grouped by the subsystem or pathway that their identifiers have in BiGG, VMH, KEGG or MetaCyc, so a group may be only a fragment of its pathway.

- N2-Acetyl-L-ornithine + H2O -> Acetate + Ornithine in the cytosol. Acetylornithine deacetylase (EC 3.5.1.16), encoded by WP_091899961.1.
- Carbamoyl phosphate + Ornithine <-> L-Citrulline + H+ + Phosphate in the cytosol. Ornithine carbamoyltransferase (EC 2.1.3.3), encoded by WP_091917087.1.
- L-Aspartate + ATP + L-Citrulline -> AMP + N(omega)-(L-Arginino)succinate + H+ + Diphosphate in the cytosol. Argininosuccinate synthase (EC 6.3.4.5), encoded by WP_091902023.1.
- N(omega)-(L-Arginino)succinate <-> L-Arginine + Fumarate in the cytosol. Argininosuccinate lyase (EC 4.3.2.1), encoded by WP_091915125.1.
- L-Arginine + H+ -> Agmatine + CO2 in the cytosol. Arginine decarboxylase (EC 4.1.1.19), encoded by WP_091900169.1.
- 2-Oxoglutarate + Ornithine -> L-Glutamate + L-Glutamate 5-semialdehyde in the cytosol. Ornithine transaminase (EC 2.6.1.13), encoded by WP_091902018.1.
- L-Glutamate 5-semialdehyde -> 1-Pyrroline-5-carboxylate + H+ + H2O in the cytosol. L-glutamate 5-semialdehyde dehydratase (spontaneous), spontaneous (no gene).
- 1-Pyrroline-5-carboxylate + 2 H+ + NADPH -> NADP+ + L-Proline in the cytosol. Pyrroline-5-carboxylate reductase (EC 1.5.1.2), encoded by WP_091902016.1.
- 1-Pyrroline-5-carboxylate + 2 H+ + NADH -> NAD+ + L-Proline in the cytosol. Pyrroline-5-carboxylate reductase(nadh) (EC 1.5.99.8), encoded by WP_091902016.1.
- Acetyl-CoA + L-Glutamate -> N-Acetyl-L-glutamate + CoA + H+ in the cytosol. N-acetylglutamate synthase (EC 2.3.1.1), no gene assigned.
- N-Acetyl-L-glutamate + ATP -> N-Acetyl-L-glutamyl 5-phosphate + ADP in the cytosol. Acetylglutamate kinase (EC 2.7.2.8), encoded by WP_091900170.1.
- N-Acetyl-L-glutamate 5-semialdehyde + NADP+ + Phosphate <-> N-Acetyl-L-glutamyl 5-phosphate + H+ + NADPH in the cytosol. N-acetyl-g-glutamyl-phosphate reductase (EC 1.2.1.38), encoded by WP_091902020.1.
- N2-Acetyl-L-ornithine + 2-Oxoglutarate <-> N-Acetyl-L-glutamate 5-semialdehyde + L-Glutamate in the cytosol. Acetylornithine transaminase (EC 2.6.1.11), encoded by WP_091902018.1.
- N-Acetyl-L-glutamate 5-semialdehyde + H2O -> Acetate + L-Glutamate 5-semialdehyde in the cytosol. N-acetylornithine deacetylase, encoded by WP_091899961.1.
- ATP + L-Glutamate -> ADP + L-Glutamate 5-phosphate in the cytosol. Glutamate 5-kinase (EC 2.7.2.11), encoded by WP_091902010.1.
- L-Glutamate 5-phosphate + H+ + NADPH -> L-Glutamate 5-semialdehyde + NADP+ + Phosphate in the cytosol. Glutamate-5-semialdehyde dehydrogenase (EC 1.2.1.41), encoded by WP_091902007.1.
- L-Glutamate 5-phosphate + H+ + NADH -> L-Glutamate 5-semialdehyde + NAD+ + Phosphate in the cytosol. Glutamate 5 semialdehyde dehydrogenase (EC 1.2.1.41), encoded by WP_091902007.1.
- H2O + L-Prolinylglycine -> Glycine + L-Proline in the cytosol. Aminopeptidase (pro-gly), encoded by WP_091915980.1.
- 2 ATP + L-Glutamine + H2O + Bicarbonate -> 2 ADP + Carbamoyl phosphate + L-Glutamate + 2 H+ + Phosphate in the cytosol. Carbamoyl-phosphate synthase (glutamine-hydrolysing) (EC 6.3.5.5), encoded by WP_091914162.1 or (WP_091914160.1 and WP_091914162.1).

Genes: WP_091900170.1, WP_091899961.1, WP_091902018.1, WP_091902020.1, WP_091915980.1, WP_091900169.1, WP_091915125.1, WP_091902023.1, WP_091914162.1, WP_091914160.1, WP_091902007.1, WP_091902010.1, WP_091917087.1, WP_091902016.1